One subsystem of 46503.2312 (emmamglass/PATHGENN), a genome-scale metabolic model of Parabacteroides merdae: 7 reactions and 7 genes.
The model file names no subsystems; reactions are grouped by the subsystem or pathway that their identifiers have in BiGG, VMH, KEGG or MetaCyc, so a group may be only a fragment of its pathway.
The model names genes by KEGG entries, such as mbs:MRBBS_1308. These are probably homologs, not this organism's own genes.

- methanesulfonate + NADH + O2 + H+ => Formaldehyde + H2O + NAD + Sulfite in the cytosol. Methanesulfonate,Nadh:Oxygen Oxidoreductase (EC 1.14.13.111), encoded by mbs:MRBBS_1308.
- HCN + H2S2O3 <=> Thiocyanate + H+ + Sulfite in the cytosol. thiosulfate:cyanide sulfurtranserase (EC 2.8.1.1), encoded by lep:Lepto7376_1901.
- Alkanesulfonate + O2 + FMNH2 <=> H2O + FMN + Sulfite + RCHO in the cytosol. alkanesulfonate, reduced-FMN:oxygen oxidoreductase (EC 1.14.14.5), encoded by pam:PANA_1376.
- 3-phosphoadenylylsulfate + trdrd <=> Adenosine 3-5-bisphosphate + H+ + Sulfite + trdox in the cytosol. Phosphoadenylyl-Sulfate Reductase (Thioredoxin) (EC 1.8.4.8), encoded by mbar:MSBR2_0612.
- H2O + 3-phosphoadenylylsulfate => Phosphate + APS in the cytosol. 3'-Phospho-5'-Adenylyl Sulfate 3'-Phosphohydrolase (EC 3.1.3.7), encoded by parc:CI960_06165 or parc:CI960_07880.
- H2O + Homocysteine => NH3 + H+ + 2-Oxobutyrate + H2S in the cytosol. L-Homocysteine Hydrogen-Sulfide-Lyase (Deaminating; 2-Oxobutanoate-Forming) (EC 4.4.1.2), no gene assigned.
- 2 Cytochrome c3+ + H2S <=> H+ + S + 2 Cytochrome c2+ in the cytosol. hydrogen-sulfide:flavocytochrome c oxidoreductase (EC 1.8.2.3), encoded by thu:AC731_000095.

Subsystem: Sulfur metabolism